One subsystem of KBase model GCF_000024505.1, a genome-scale metabolic model of Anaplasma centrale str. Israel: 3 reactions and 2 genes.
The model file names no subsystems; reactions are grouped by the subsystem or pathway that their identifiers have in BiGG, VMH, KEGG or MetaCyc, so a group may be only a fragment of its pathway.

- H2O + D-fructose-1,6-bisphosphate <-> Phosphate + D-fructose-6-phosphate in the cytosol. D-Fructose-1,6-bisphosphate 1-phosphohydrolase (EC 3.1.3.11), encoded by ACIS_RS01580.
- D-fructose-6-phosphate -> D-arabino-6-Phospho-hex-3-ulose in the cytosol. D-arabino-hex-3-ulose-6-phosphate isomerase (EC 5.3.1.27), no gene assigned.
- D-fructose-1,6-bisphosphate <-> Glycerone-phosphate + Glyceraldehyde3-phosphate in the cytosol. D-fructose-1,6-bisphosphate D-glyceraldehyde-3-phosphate-lyase (glycerone-phosphate-forming) (EC 4.1.2.13), encoded by ACIS_RS00855.

Subsystem: Methane metabolism